# Cardiolipin Biosynthesis CL(10:0/18:0/18:0/20:0) (SMP0178594)

Organism: Homo sapiens
Category: Metabolic

## Description
Cardiolipin (CL) is an important component of the inner mitochondrial membrane where it constitutes about 20% of the total lipid composition. It is essential for the optimal function of numerous enzymes that are involved in mitochondrial energy metabolism (Wikipedia). Cardiolipin biosynthesis occurs mainly in the mitochondria, but there also exists an alternative synthesis route for CDP-diacylglycerol that takes place in the endoplasmic reticulum. This second route may supplement this pathway. All membrane-localized enzymes are coloured dark green in the image. First, dihydroxyacetone phosphate (or glycerone phosphate) from glycolysis is used by the cytosolic enzyme glycerol-3-phosphate dehydrogenase [NAD(+)] to synthesize sn-glycerol 3-phosphate. Second, the mitochondrial outer membrane enzyme glycerol-3-phosphate acyltransferase esterifies an acyl-group to the sn-1 position of sn-glycerol 3-phosphate to form 1-acyl-sn-glycerol 3-phosphate (lysophosphatidic acid or LPA). Third, the enzyme 1-acyl-sn-glycerol-3-phosphate acyltransferase converts LPA into phosphatidic acid (PA or 1,2-diacyl-sn-glycerol 3-phosphate) by esterifying an acyl-group to the sn-2 position of the glycerol backbone. PA is then transferred to the inner mitochondrial membrane to continue cardiolipin synthesis. Fourth, magnesium-dependent phosphatidate cytidylyltransferase catalyzes the conversion of PA into CDP-diacylglycerol. Fifth, CDP-diacylglycerol--glycerol-3-phosphate 3-phosphatidyltransferase synthesizes phosphatidylglycerophosphate (PGP). Sixth, phosphatidylglycerophosphatase and protein-tyrosine phosphatase dephosphorylates PGP to form phosphatidylglycerol (PG). Last, cardiolipin synthase catalyzes the synthesis of cardiolipin by transferring a phosphatidyl group from a second CDP-diacylglycerol to PG. It requires a divalent metal cation cofactor.

## Proteins
Glycerol-3-phosphate dehydrogenase [NAD(+)], cytoplasmic (GPD1, P21695); 1-Acyl-sn-glycerol-3-phosphate acyltransferase epsilon (AGPAT5, Q9NUQ2); Phosphatidate cytidylyltransferase 2 (CDS2, O95674); CDP-diacylglycerol--glycerol-3-phosphate 3-phosphatidyltransferase, mitochondrial (PGS1, Q32NB8); Phosphatidylglycerophosphatase and protein-tyrosine phosphatase 1 (PTPMT1, Q8WUK0); Cardiolipin synthase (CRLS1, Q9UJA2)

## Metabolites
CDP-DG(10:0/18:0); CDP-DG(18:0/20:0); CL(10:0/18:0/18:0/20:0); Cytidine monophosphate; Cytidine triphosphate; Decanoyl-CoA; Dihydroxyacetone phosphate; Glycerol 3-phosphate; LysoPA(10:0/0:0); NAD; NADH; PA(10:0/18:0); PG(16:0/16:0); PGP(10:0/18:0); Stearoyl-CoA

## Reactions among these elements
1. Dihydroxyacetone phosphate + NADH => Glycerol 3-phosphate + NAD; catalyst: Glycerol-3-phosphate dehydrogenase [NAD(+)], cytoplasmic (GPD1)
2. Decanoyl-CoA + Glycerol 3-phosphate => Coenzyme A + LysoPA(10:0/0:0); catalyst: Glycerol-3-phosphate acyltransferase (GPAM), glycerol-3-phosphate acyltransferase
3. LysoPA(10:0/0:0) + Stearoyl-CoA => Coenzyme A + PA(10:0/18:0); catalyst: 1-Acyl-sn-glycerol-3-phosphate acyltransferase epsilon

## References
PMID 16678169, PMID 21173190, PMID 22409430, PMID 18238778, PMID 16460752, PMID 24549054, PMID 7772607, PMID 14702039, PMID 17974005